blankName (QuantitativeBiology/ai-hackathon-humangem): Cholesterol biosynthesis 2
Organism: Homo sapiens
4 reactions and 3 genes.

1. lanosterol D24-reductase (MAR01533), EC 1.3.1.72
   5alpha-cholesta-7,24-dien-3beta-ol + H+ + NADPH → lathosterol + NADP+  (cytosol)
   Genes: DHCR24
   Evidence: PMID 7946524

2. lathosterol,ferrocytochrome b5:oxygen oxidoreductase 5,6-dehydrogenating (MAR01557), EC 1.14.21.6
   H+ + lathosterol + NADH + O2 → 2 H2O + NAD+ + provitamin D3  (cytosol)
   Genes: SC5D
   Evidence: PMID 11731337, 7946524

3. cholesterol:NADP+ delta7-oxidoreductase (MAR01565), EC 1.3.1.21
   H+ + NADPH + provitamin D3 → cholesterol + NADP+  (cytosol)
   Genes: DHCR7
   Evidence: PMID 15670717, 7946524, 9465114

4. lathosterol,ferrocytochrome b5:oxygen oxidoreductase 5,6-dehydrogenating (MAR01558), EC 1.14.21.6
   H+ + lathosterol + NADPH + O2 → 2 H2O + NADP+ + provitamin D3  (cytosol)
   Genes: SC5D
   Evidence: PMID 11731337, 7946524